# Biotin metabolism - Bibersteinia trehalosi USDA-ARS-USMARC-190
KEGG pathway btra00780
Organism: Bibersteinia trehalosi USDA-ARS-USMARC-190 (Prokaryotes > Bacteria > other Gammaproteobacteria > Bibersteinia)
Derived from the reference map by orthology, which does not show that the pathway is active here.
Class: Metabolism > Metabolism of cofactors and vitamins

Pimeloyl-ACP biosynthesis, BioC-BioH pathway, malonyl-ACP => pimeloyl-ACP (module M00572, partly present):
(1) Malonyl-[acyl-carrier protein] => Malonyl-[acp] methyl ester. Reaction R09543. No gene is listed for this step.
(2) Malonyl-[acp] methyl ester => 3-Ketoglutaryl-[acp] methyl ester. Malonyl-[acp] methyl ester + Malonyl-[acyl-carrier protein] <=> 3-Ketoglutaryl-[acp] methyl ester + CO2 + Acyl-carrier protein (R10115, EC 2.3.1.179, 2.3.1.41). Catalysed by 3-oxoacyl-[acyl-carrier-protein] synthase I: F544_22530, F544_19020; 3-oxoacyl-[acyl-carrier-protein] synthase II: F544_22490.
(3) 3-Ketoglutaryl-[acp] methyl ester => 3-Hydroxyglutaryl-[acp] methyl ester. 3-Ketoglutaryl-[acp] methyl ester + NADPH + H+ <=> 3-Hydroxyglutaryl-[acp] methyl ester + NADP+ (R10116, EC 1.1.1.100). Catalysed by 3-oxoacyl-[acyl-carrier protein] reductase: F544_22500, F544_4300.
(4) 3-Hydroxyglutaryl-[acp] methyl ester => Enoylglutaryl-[acp] methyl ester. 3-Hydroxyglutaryl-[acp] methyl ester <=> Enoylglutaryl-[acp] methyl ester + H2O (R10117, EC 4.2.1.59). Catalysed by 3-hydroxyacyl-[acyl-carrier-protein] dehydratase: F544_14890.
(5) Enoylglutaryl-[acp] methyl ester => Glutaryl-[acp] methyl ester. Enoylglutaryl-[acp] methyl ester + NADPH + H+ <=> Glutaryl-[acp] methyl ester + NADP+ (R10118, EC 1.3.1.10). Catalysed by enoyl-[acyl-carrier protein] reductase I: F544_11270.
(6) Glutaryl-[acp] methyl ester => 3-Ketopimeloyl-[acp] methyl ester. Glutaryl-[acp] methyl ester + Malonyl-[acyl-carrier protein] <=> 3-Ketopimeloyl-[acp] methyl ester + CO2 + Acyl-carrier protein (R10119, EC 2.3.1.179, 2.3.1.41). Catalysed by 3-oxoacyl-[acyl-carrier-protein] synthase I: F544_22530, F544_19020; 3-oxoacyl-[acyl-carrier-protein] synthase II: F544_22490.
(7) 3-Ketopimeloyl-[acp] methyl ester => 3-Hydroxypimeloyl-[acp] methyl ester. 3-Ketopimeloyl-[acp] methyl ester + NADPH + H+ <=> 3-Hydroxypimeloyl-[acp] methyl ester + NADP+ (R10120, EC 1.1.1.100). Catalysed by 3-oxoacyl-[acyl-carrier protein] reductase: F544_22500, F544_4300.
(8) 3-Hydroxypimeloyl-[acp] methyl ester => Enoylpimeloyl-[acp] methyl ester. 3-Hydroxypimeloyl-[acp] methyl ester <=> Enoylpimeloyl-[acp] methyl ester + H2O (R10121, EC 4.2.1.59). Catalysed by 3-hydroxyacyl-[acyl-carrier-protein] dehydratase: F544_14890.
(9) Enoylpimeloyl-[acp] methyl ester => Pimeloyl-[acyl-carrier protein] methyl ester. Enoylpimeloyl-[acp] methyl ester + NADPH + H+ <=> Pimeloyl-[acyl-carrier protein] methyl ester + NADP+ (R10122, EC 1.3.1.10). Catalysed by enoyl-[acyl-carrier protein] reductase I: F544_11270.
(10) Pimeloyl-[acyl-carrier protein] methyl ester => Pimeloyl-[acyl-carrier protein]. Reaction R09725. No gene is listed for this step.

Further reactions:
  7,8-Diaminononanoate => Dethiobiotin. ATP + 7,8-Diaminononanoate + CO2 <=> ADP + Orthophosphate + Dethiobiotin (R03182, EC 6.3.3.3). Catalysed by dethiobiotin synthetase: F544_11590.
  Dethiobiotin => Biotin. Dethiobiotin + Sulfur donor + 2 S-Adenosyl-L-methionine + 2 e- + 2 H+ <=> Biotin + 2 L-Methionine + 2 5'-Deoxyadenosine (R01078, EC 2.8.1.6). Catalysed by biotin synthase: F544_18370.
  8-Amino-7-(carboxyamino)nonanoate => Dethiobiotin. 8-Amino-7-(carboxyamino)nonanoate + ATP <=> Dethiobiotin + ADP + Orthophosphate (R12934, EC 6.3.3.3). Catalysed by dethiobiotin synthetase: F544_11590.
  Biotin => Biotinyl-5'-AMP. ATP + Biotin <=> Diphosphate + Biotinyl-5'-AMP (R01074, EC 6.3.4.15). Catalysed by BirA family transcriptional regulator, biotin operon repressor / biotin---[acetyl-CoA-carboxylase] ligase: F544_2070.
  Biotinyl-5'-AMP => Holo-[carboxylase]. Biotinyl-5'-AMP + Apo-[carboxylase] <=> AMP + Holo-[carboxylase] (R05145, EC 6.3.4.15). Catalysed by BirA family transcriptional regulator, biotin operon repressor / biotin---[acetyl-CoA-carboxylase] ligase: F544_2070.
